Pyrimidine metabolism in Nocardioides sp. T5
Subsystem of Nocardioides sp. T5 (Dengtongchu/Genome-metabolic-model), a genome-scale metabolic model of Nocardioides sp. T5. It holds 4 reactions and 3 genes.
The model file names no subsystems; reactions are grouped by the subsystem or pathway that their identifiers have in BiGG, VMH, KEGG or MetaCyc, so a group may be only a fragment of its pathway.

1. DCMP deaminase (DCMPDA), EC 3.5.4.12
   DCMP + H2O + H+ => DUMP + Ammonium  (cytosol)
   Genes: XPB93203_1

2. Thymidylate synthase (FAD dependent) (TMDS3), EC 2.1.1.148
   DUMP + H+ + 5,10-Methylenetetrahydrofolate + Nicotinamide adenine dinucleotide phosphate - reduced => DTMP + Nicotinamide adenine dinucleotide phosphate + 5,6,7,8-Tetrahydrofolate  (cytosol)

3. DCTP deaminase (DCTPD2), EC 3.5.4.13
   CTP + H2O + H+ => Ammonium + UTP  (cytosol)
   Genes: XPB94174_1

4. Dihydropyrimidinase (DHPD), EC 3.5.2.2
   5,6-dihydrouracil + H2O => N-Carbamoyl-beta-alanine + H+  (cytosol)
   Genes: XPB93900_1

Genes: XPB93203_1, XPB94174_1, XPB93900_1